Serinicoccus-marinus (paromita98/RECONSTRUCTION-OF-GENOME-SCALE-METABOLIC-MODEL): coenzyme A biosynthesis I (prokaryotic)
Organism: Serinicoccus marinus
5 reactions and 1 gene.

- CTP + L-Cysteine + 4-phosphopantothenate → PPi + 2 H+ + CMP + (R)-4'-Phosphopantothenoyl-L-cysteine in the cytosol. (R)-4'-Phosphopantothenate:L-cysteine ligase (EC 6.3.2.5), encoded by NZ_CP043808_1_1844045_1842894.
- H+ + (R)-4'-Phosphopantothenoyl-L-cysteine → CO2 + Phosphopantetheine in the cytosol. N-[(R)-4'-Phosphopantothenoyl]-L-cysteine carboxy-lyase (EC 4.1.1.36), encoded by NZ_CP043808_1_1844045_1842894.
- ATP + Phosphopantetheine ⇌ PPi + Dephospho-CoA in the cytosol. ATP:pantetheine-4'-phosphate adenylyltransferase (EC 2.7.7.3), no gene assigned.
- ATP + Dephospho-CoA → H+ + ADP + CoA in the cytosol. ATP:dephospho-CoA 3'-phosphotransferase (EC 2.7.1.24), no gene assigned.
- ATP + L-Cysteine + 4-phosphopantothenate → PPi + 2 H+ + AMP + (R)-4'-Phosphopantothenoyl-L-cysteine in the cytosol. (R)-4'-Phosphopantothenate:L-cysteine ligase (EC 6.3.2.5), encoded by NZ_CP043808_1_1844045_1842894.